A KEGG organism pathway
Organism: Klebsiella pneumoniae 34618 (Prokaryotes > Bacteria > Enterobacteria > Klebsiella)
Genes are placed on KEGG's reference pathway by orthology. The organism may not use every step.

## Genes
* LI86_16500: transcription-repair coupling factor [K03723; EC 5.6.2.4]
* LI86_25015: excinuclease ABC subunit A [K03701]
* LI86_18065: excinuclease ABC subunit B [K03702]
* uvrC (LI86_09190): excinuclease ABC subunit C [K03703]
* uvrD (LI86_25710): DNA-dependent helicase II [K03657; EC 5.6.2.4]
* LI86_26445: DNA polymerase I [K02335; EC 2.7.7.7]
* ligB (LI86_00590): NAD-dependent DNA ligase LigB [K01972; EC 6.5.1.2]
* ligA (LI86_07265): NAD-dependent DNA ligase LigA [K01972; EC 6.5.1.2]

Name of this pathway: Nucleotide excision repair - Klebsiella pneumoniae 34618
KEGG pathway kpnu03420
Class: Genetic Information Processing > Replication and repair

Nucleotide excision repair (NER) is a mechanism to recognize and repair bulky DNA damage caused by compounds, environmental carcinogens, and exposure to UV-light. In humans hereditary defects in the NER pathway are linked to at least three diseases: xeroderma pigmentosum (XP), Cockayne syndrome (CS), and trichothiodystrophy (TTD). The repair of damaged DNA involves at least 30 polypeptides within two different sub-pathways of NER known as transcription-coupled repair (TCR-NER) and global genome repair (GGR-NER). TCR refers to the expedited repair of lesions located in the actively transcribed strand of genes by RNA polymerase II (RNAP II). In GGR-NER the first step of damage recognition involves XPC-hHR23B complex together with XPE complex (in prokaryotes, uvrAB complex). The following steps of GGR-NER and TCR-NER are similar.
